Porphyrin and chlorophyll metabolism in Streptococcus pyogenes STAB902
Subsystem of 1437007.3 (emmamglass/PATHGENN), a genome-scale metabolic model of Streptococcus pyogenes STAB902. It holds 6 reactions and 9 genes.
The model file names no subsystems; reactions are grouped by the subsystem or pathway that their identifiers have in BiGG, VMH, KEGG or MetaCyc, so a group may be only a fragment of its pathway.
Gene identifiers with a prefix, such as bpl:BURPS1106A_1037, appear to be sequence matches in KEGG and can belong to other species.

1. CobT, EC 2.4.2.21
   Nicotinate ribonucleotide + Dimethylbenzimidazole <=> Niacin + alpha-Ribazole 5'-phosphate + H+  (cytosol)
   Genes: bpl:BURPS1106A_1037 or bpsa:BBU_1201

2. alpha-ribazole 5-phosphate phosphatase, EC 3.1.3.73
   H2O + alpha-Ribazole 5'-phosphate => alpha-Ribazole + Phosphate  (cytosol)
   Genes: thep:DYI95_010310

3. adenosylcobyric acid synthase (glutamine-hydrolysing), EC 6.3.5.10
   Adenosyl cobyrinate diamide + 4 H2O + 4 ATP + 4 L-Glutamine <=> Adenosylcobyric acid + 4 ADP + 4 Phosphate + 4 L-Glutamate + 4 H+  (cytosol)
   Genes: cpb:Cphamn1_1516

4. S-Adenosyl-L-Methionine:Cobalt-Precorrin-5B (C1)-Methyltransferase, EC 2.1.1.195
   Cobalt-precorrin 5B + S-Adenosyl-L-methionine <=> Cobalt-precorrin 6 + S-Adenosyl-homocysteine + H+  (cytosol)
   Genes: fpa:FPR_29210 or pth:PTH_0951 or fpr:FP2_02770

5. Anaerobic Cobalt Chelatase, EC 4.99.1.3
   Co2+ + Sirohydrochlorin <=> Cobalt-precorrin 2 + 2 H+  (cytosol)
   Genes: kal:KALB_1452

6. Coproporphyrinogen-Iii:S-Adenosyl-L-Methionine Oxidoreductase(Decarboxylating), EC 1.3.98.3, 1.3.99.22
   CoproporphyrinogenIII + 2 S-Adenosyl-L-methionine <=> ProtoporphyrinogenIX + 2 5'-Deoxyadenosine + 2 CO2 + 2 L-Methionine  (cytosol)
   Genes: bwh:A9C19_05950